One subsystem of . (ModelSEED/MicrobiomeNotebooks), a genome-scale metabolic model of Roseburia inulinivorans DSM 16841: 3 reactions and 8 genes.
The model file names no subsystems; reactions are grouped by the subsystem or pathway that their identifiers have in BiGG, VMH, KEGG or MetaCyc, so a group may be only a fragment of its pathway.

1. acetaldehyde:NAD+ oxidoreductase (CoA-acetylating), EC 1.2.1.10
   NAD + CoA + Acetaldehyde <=> NADH + Acetyl-CoA + H+  (cytosol)
   Genes: ANKNCD_01965

2. 4-hydroxy-2-oxopentanoate pyruvate-lyase (acetaldehyde-forming), EC 4.1.3.39
   Pyruvate + Acetaldehyde <=> 4-Hydroxy-2-oxovalerate  (cytosol)
   Genes: ANKNCD_14880 or ANKNCD_19440

3. L-Phenylalanine:2-oxoglutarate aminotransferase, EC 2.6.1.1, 2.6.1.5, 2.6.1.57
   2-Oxoglutarate + L-Phenylalanine <=> L-Glutamate + Phenylpyruvate  (cytosol)
   Genes: ANKNCD_01735 or ANKNCD_09305 or ANKNCD_16970 or ANKNCD_09305 or ANKNCD_19155 or ANKNCD_01735 or ANKNCD_09310 or ANKNCD_19155

Subsystem: Phenylalanine metabolism